AGORA2 Helicobacter pylori GAM263BFi: genome-scale metabolic model of Helicobacter pylori GAM263BFi (version 2.01)
AGORA2 reconstructs the metabolism of human-associated microbes: drafts from KBase/ModelSEED refined with the DEMETER pipeline (Heinken et al. 2023, PMID 36658342).

The model has 1292 reactions, 1329 metabolites and 612 genes. Metabolites by compartment: cytoplasm 1111, extracellular 109, periplasm 109.
Reactions are grouped by the subsystem they have in other AGORA2 strains.

Subsystems (reactions, genes):
- Transport, periplasmatic: 209, 0
- Glycerophospholipid metabolism: 148, 32
- Exchange/demand reaction: 123, 103
- Fatty acid synthesis: 99, 6
- Nucleotide interconversion: 56, 29
- Cell wall biosynthesis: 36, 26
- Lipopolysaccharide biosynthesis: 31, 21
- Arginine and proline metabolism: 25, 31
- Folate metabolism: 25, 21
- Xenobiotics metabolism: 23, 14
- Glycolysis/gluconeogenesis: 22, 21
- Ubiquinone and other terpenoid-quinone biosynthesis: 19, 8
- Pentose phosphate pathway: 19, 15
- Peptide metabolism: 18, 3
- NAD metabolism: 16, 13
- Citric acid cycle: 15, 17
- Glycine, serine, alanine, and threonine metabolism: 15, 18
- Terpenoid backbone biosynthesis: 14, 9
- Valine, leucine, and isoleucine metabolism: 13, 7
- Methionine and cysteine metabolism: 13, 11
- Lysine metabolism: 12, 16
- Vitamin B6 metabolism: 12, 13
- Tryptophan metabolism: 12, 18
- Vitamin B2 metabolism: 12, 13
- Flavonoid, isoflavonoid, and polyphenol metabolism: 12, 8
- Pyrimidine catabolism: 11, 6
- Purine catabolism: 11, 10
- CoA synthesis: 11, 10
- Miscellaneous: 11, 23
- Vitamin B12 metabolism: 10, 1
- Alanine and aspartate metabolism: 10, 9
- Pyrimidine synthesis: 10, 11
- Phenylalanine metabolism: 10, 12
- Fructose and mannose metabolism: 10, 12
- Pyruvate metabolism: 9, 19
- Fatty acid oxidation: 9, 7
- Aminosugar metabolism: 9, 12
- Glutathione metabolism: 8, 6
- Biotin metabolism: 8, 7
- Heme synthesis: 8, 8
- Propanoate metabolism: 7, 10
- Glutamate metabolism: 7, 8
- Thiamine metabolism: 7, 10
- Respiration: 6, 6
- Tyrosine metabolism: 5, 7
- Beta-alanine metabolism: 5, 5
- Pentose and glucuronate interconversions: 5, 6
- Urea cycle: 5, 7
- Purine synthesis: 4, 4
- Nucleotide sugar metabolism: 4, 3
- Phenylpropanoid biosynthesis: 4, 2
- Drug metabolism: 4, 2
- Cholesterol metabolism: 4, 3
- O-glycan degradation: 4, 1
- Sulfur metabolism: 4, 5
- Vitamin A metabolism: 4, 6
- Zeatin biosynthesis: 3, 3
- Nucleotide salvage pathway: 3, 3
- N-glycan degradation: 3, 3
- Galactose metabolism: 3, 8
- Glyoxylate and dicarboxylate metabolism: 3, 2
- Histidine metabolism: 3, 4
- Inositol phosphate metabolism: 3, 4
- ROS detoxification: 3, 6
- Chlorocyclohexane and chlorobenzene degradation: 2, 2
- Aminobenzoate degradation: 2, 2
- Atrazine degradation: 2, 2
- Oxidative phosphorylation: 2, 2
- Squalene and cholesterol synthesis: 2, 3
- Methane metabolism: 2, 1
- Bile acid metabolism: 2, 0
- tRNA Charging: 2, 3
- Selenoamino acid metabolism: 2, 2
- Taurine and hypotaurine metabolism: 2, 4
- Histone phosphorylation: 2, 4
- Limonene and pinene degradation: 2, 2
- Others: 2, 2
- Unassigned: 2, 1
- Ascorbate and aldarate metabolism: 1, 2
- Benzoate degradation: 1, 1
- Butanoate metabolism: 1, 2
- Carbon fixation pathways in prokaryotes: 1, 2
- Plant polysaccharide degradation: 1, 1
- Steroid metabolism: 1, 1
- Transport, extracellular: 1, 0
- C5-branched dibasic acid metabolism: 1, 2
- Geraniol degradation: 1, 2
- Tetrahydrobiopterin metabolism: 1, 1
- Sphingolipid metabolism: 1, 1
- Naphthalene degradation: 1, 1
- Cyanoamino acid metabolism: 1, 2
- Isoquinoline alkaloid biosynthesis: 1, 1
- CoA catabolism: 1, 1
- Bile acid synthesis: 1, 3
- Reactions with no subsystem: 1, 0